Lysine biosynthesis in Akkermansia sp. UBA7090
Subsystem of 1945966.0 (lanl/friendlyNets), a genome-scale metabolic model of Akkermansia sp. UBA7090. It holds 14 reactions and 9 genes.
The model file names no subsystems; reactions are grouped by the subsystem or pathway that their identifiers have in BiGG, VMH, KEGG or MetaCyc, so a group may be only a fragment of its pathway.

reaction | equation | compartment | EC | gene rule | PMID
rxn40037_c0: L-aspartate-4-semialdehyde hydro-lyase [adding pyruvate and cyclizing; (2S,4S)-4-hydroxy-2,3,4,5-tetrahydrodipicolinate-forming] | Pyruvate + L-Aspartate4-semialdehyde <=> (2S,4S)-4-Hydroxy-2,3,4,5-tetrahydrodipicolinate + H2O + H+ | cytosol | 4.3.3.7 | WP_215437186.1 | -
rxn39452_c0: 2,3,4,5-tetrahydrodipicolinate:NADP+ 4-oxidoreductase | H2O + NADP + tetrahydrodipicolinate <=> NADPH + H+ + (2S,4S)-4-Hydroxy-2,3,4,5-tetrahydrodipicolinate | cytosol | - | WP_215437176.1 | -
rxn39451_c0: 2,3,4,5-tetrahydrodipicolinate:NAD+ 4-oxidoreductase | H2O + NAD + tetrahydrodipicolinate <=> NADH + H+ + (2S,4S)-4-Hydroxy-2,3,4,5-tetrahydrodipicolinate | cytosol | 1.17.1.8 | WP_215437176.1 | -
rxn01974_c0: LL-2,6-Diaminoheptanedioate 2-epimerase | LL-2,6-Diaminopimelate <=> meso-2,6-Diaminopimelate | cytosol | 5.1.1.7 | WP_215434814.1 | -
rxn02011_c0: UDP-N-acetylmuramoyl-L-alanyl-D-glutamate:(L)-meso-2,6-diaminoheptanedioate gamma-ligase (ADP-forming) | UDP-N-acetylmuramoyl-L-alanyl-D-glutamate + ATP + meso-2,6-Diaminopimelate => UDP-N-acetylmuramoyl-L-alanyl-D-gamma-glutamyl-meso-2-6-diaminopimelate + ADP + Phosphate + H+ | cytosol | 6.3.2.13 | WP_067572020.1 | -
rxn03164_c0: UDP-N-acetylmuramoyl-L-alanyl-D-glutamyl-meso-2,6-diaminoheptanedioate:D-alanyl-D-alanine ligase(ADP-forming) | ATP + Ala-Ala + UDP-N-acetylmuramoyl-L-alanyl-D-gamma-glutamyl-meso-2-6-diaminopimelate => ADP + Phosphate + H+ + UDP-N-acetylmuramoyl-L-alanyl-D-glutamyl-6-carboxy-L-lysyl-D-alanyl- D-alanine | cytosol | 6.3.2.10, 6.3.2.15 | WP_215434391.1 | -
rxn01991_c0: meso-2,6-diaminoheptanedioate:NADP+ oxidoreductase (deaminating) | H2O + NADP + meso-2,6-Diaminopimelate <=> L-2-Amino-6-oxopimelate + NADPH + NH3 + H+ | cytosol | 1.4.1.16 | WP_215435661.1 | -
rxn03012_c0: rxn03012 | L-2-Amino-6-oxopimelate => H2O + H+ + tetrahydrodipicolinate | cytosol | 3.5.99.- | - | -
rxn02929_c0: 2,3,4,5-Tetrahydrodipicolinate:NADP+ oxidoreductase | NADP + tetrahydrodipicolinate <=> NADPH + H+ + Dihydrodipicolinate | cytosol | 1.3.1.26 | WP_215437176.1 | -
rxn03031_c0: Succinyl-CoA:2,3,4,5-tetrahydropyridine-2,6-dicarboxylate N-succinyltransferase | H2O + Succinyl-CoA + tetrahydrodipicolinate => CoA + N-Succinyl-L-2-amino-6-oxopimelate | cytosol | 2.3.1.117 | - | -
rxn03087_c0: N-Succinyl-L-2,6-diaminoheptanedioate:2-oxoglutarate amino-transferase | N-Succinyl-L-2-amino-6-oxopimelate + L-Glutamate => 2-Oxoglutarate + N-Succinyl-L-2,6-diaminopimelate | cytosol | 2.6.1.17 | - | -
rxn07441_c0: LL-2,6-diaminoheptanedioate:2-oxoglutarate aminotransferase | 2-Oxoglutarate + LL-2,6-Diaminopimelate => tetrahydrodipicolinate + H2O + L-Glutamate + H+ | cytosol | 2.6.1.83 | WP_251828224.1 | -
rxn01973_c0: N-Succinyl-LL-2,6-diaminoheptanedioate amidohydrolase | N-Succinyl-L-2,6-diaminopimelate + H2O <=> Succinate + LL-2,6-Diaminopimelate | cytosol | 3.5.1.18 | WP_215435075.1 | -
rxn00313_c0: meso-2,6-diaminoheptanedioate carboxy-lyase (L-lysine-forming) | H+ + meso-2,6-Diaminopimelate => L-Lysine + CO2 | cytosol | 4.1.1.20 | WP_215437667.1 | -